Cardiolipin Biosynthesis CL(i-13:0/16:0/a-17:0/24:0) (SMP0315461)

Organism: Mus musculus
Category: Metabolite Pathway / Metabolic

Description
Cardiolipin (CL) is an important component of the inner mitochondrial membrane where it constitutes about 20% of the total lipid composition. It is essential for the optimal function of numerous enzymes that are involved in mitochondrial energy metabolism (Wikipedia). Cardiolipin biosynthesis occurs mainly in the mitochondria, but there also exists an alternative synthesis route for CDP-diacylglycerol that takes place in the endoplasmic reticulum. This second route may supplement this pathway. All membrane-localized enzymes are coloured dark green in the image. First, dihydroxyacetone phosphate (or glycerone phosphate) from glycolysis is used by the cytosolic enzyme glycerol-3-phosphate dehydrogenase [NAD(+)] to synthesize sn-glycerol 3-phosphate. Second, the mitochondrial outer membrane enzyme glycerol-3-phosphate acyltransferase esterifies an acyl-group to the sn-1 position of sn-glycerol 3-phosphate to form 1-acyl-sn-glycerol 3-phosphate (lysophosphatidic acid or LPA). Third, the enzyme 1-acyl-sn-glycerol-3-phosphate acyltransferase converts LPA into phosphatidic acid (PA or 1,2-diacyl-sn-glycerol 3-phosphate) by esterifying an acyl-group to the sn-2 position of the glycerol backbone. PA is then transferred to the inner mitochondrial membrane to continue cardiolipin synthesis. Fourth, magnesium-dependent phosphatidate cytidylyltransferase catalyzes the conversion of PA into CDP-diacylglycerol. Fifth, CDP-diacylglycerol--glycerol-3-phosphate 3-phosphatidyltransferase synthesizes phosphatidylglycerophosphate (PGP). Sixth, phosphatidylglycerophosphatase and protein-tyrosine phosphatase dephosphorylates PGP to form phosphatidylglycerol (PG). Last, cardiolipin synthase catalyzes the synthesis of cardiolipin by transferring a phosphatidyl group from a second CDP-diacylglycerol to PG. It requires a divalent metal cation cofactor.

Proteins
Glycerol-3-phosphate dehydrogenase [NAD(+)], cytoplasmic (Gpd1, P13707); Glycerol-3-phosphate dehydrogenase [NAD(+)], cytoplasmic (Gpd1, Q5DTS5); 1-Acyl-sn-glycerol-3-phosphate acyltransferase epsilon (Agpat5, Q9D1E8); 1-acyl-sn-glycerol-3-phosphate acyltransferase epsilon (Agpat5, Q8CGN6); Phosphatidate cytidylyltransferase 2 (Cds2, Q99L43); Phosphatidate cytidylyltransferase 2 (Cds2, Q6NSU1); CDP-diacylglycerol--glycerol-3-phosphate 3-phosphatidyltransferase, mitochondrial (Pgs1, Q8BHF7); CDP-diacylglycerol--glycerol-3-phosphate 3-phosphatidyltransferase, mitochondrial (Pgs1, Q8R4R7); Phosphatidylglycerophosphatase and protein-tyrosine phosphatase 1 (Ptpmt1, Q66GT5); Phosphatidylglycerophosphatase and protein-tyrosine phosphatase 1 (Ptpmt1, Q9D622); Glycerol-3-phosphate acyltransferase; Cardiolipin synthase

Genes in the diagram
Gpam, Crls1

Metabolites
Coenzyme A; Cytidine monophosphate; Cytidine triphosphate; Dihydroxyacetone phosphate; Glycerol 3-phosphate; Hydrogen Ion; Isotridecanoyl-CoA; LysoPA(i-13:0/0:0); NAD; NADH; PG(16:0/16:0); Phosphate; Pyrophosphate; Water

Reactions among these elements
1. Dihydroxyacetone phosphate + NADH => Glycerol 3-phosphate + NAD; catalysed by Glycerol-3-phosphate dehydrogenase [NAD(+)], cytoplasmic (Gpd1)
2. Isotridecanoyl-CoA + Glycerol 3-phosphate => Coenzyme A + LysoPA(i-13:0/0:0); catalysed by Glycerol-3-phosphate acyltransferase

References
PMID 3027100, PMID 3755721, PMID 3015943, PMID 1721057, PMID 16682971, PMID 16141072